# Metabolic pathways - Ylistrum balloti (Ballot's saucer scallop) (part 4 of 8)
KEGG pathway yba01100
Organism: Ylistrum balloti (Ballot's saucer scallop) (Eukaryotes > Animals > other Protostomes > Mollusks)
Projected from a reference pathway through KEGG orthologs, so not all of it need apply to this organism.
Only part of this genome's gene assignments is listed here.

[Tyrosine degradation, tyrosine => homogentisate (module M00044, partly present)]
3. Homogentisate <=> 4-Maleylacetoacetate. Homogentisate + Oxygen <=> 4-Maleylacetoacetate (R02519, EC 1.13.11.5). Catalysed by homogentisate 1,2-dioxygenase: 132558868.
4. 4-Maleylacetoacetate <=> 4-Fumarylacetoacetate (R03181, EC 5.2.1.2). Catalysed by maleylacetoacetate isomerase: 132554382.
5. 4-Fumarylacetoacetate <=> Acetoacetate + Fumarate. Acetoacetate + Fumarate <=> 4-Fumarylacetoacetate + H2O (R01364, EC 3.7.1.2). Catalysed by fumarylacetoacetase: 132554828.

[Lipoic acid biosynthesis, plants and bacteria, octanoyl-ACP => dihydrolipoyl-E2/H (module M00881, partly present)]
1. Octanoyl-[acp] <=> [Lipoyl-carrier protein E2]-N6-octanoyl-L-lysine. Octanoyl-[acp] + Lipoyl-carrier protein E2 <=> [Lipoyl-carrier protein E2]-N6-octanoyl-L-lysine + Acyl-carrier protein (R12427, EC 2.3.1.181). Catalysed by lipoyltransferase 1: 132563297.
2. [Lipoyl-carrier protein E2]-N6-octanoyl-L-lysine <=> Enzyme N6-(dihydrolipoyl)lysine. [Lipoyl-carrier protein E2]-N6-octanoyl-L-lysine + [Fe-S] cluster scaffold protein carrying a [4Fe-4S]2+ cluster + 2 S-Adenosyl-L-methionine + 2 Reduced [2Fe-2S] ferredoxin + 8 H+ <=> Enzyme N6-(dihydrolipoyl)lysine + [Fe-S] cluster scaffold protein + 2 Hydrogen sulfide + 4 Fe2+ + 2 L-Methionine + 2 5'-Deoxyadenosine + 2 Oxidized [2Fe-2S] ferredoxin (R12423, EC 2.8.1.8). Catalysed by lipoyl synthase: 132563311.
3. From the substrate of step 1: Octanoyl-[acp] <=> [Glycine cleavage system H]-N6-octanoyl-L-lysine. Reaction R12428 (132549522), as in step 1 of module M00883.
4. [Glycine cleavage system H]-N6-octanoyl-L-lysine <=> Dihydrolipoylprotein. Reaction R12424 (132563311), as in step 2 of module M00883.

[Guanine ribonucleotide degradation, GMP => Urate (module M00959, partly present)]
1. GMP <=> Guanosine. GMP + H2O <=> Guanosine + Orthophosphate (R01227, EC 3.1.3.5). Catalysed by 5'/3'-nucleotidase: 132563922.
2. Guanosine <=> Guanine. Guanosine + Orthophosphate <=> Guanine + alpha-D-Ribose 1-phosphate (R02147, EC 2.4.2.1). Catalysed by purine-nucleoside phosphorylase: 132561619.
3. Guanine <=> Xanthine. Reaction R01676.
4. Xanthine <=> Urate. Reaction R02103 (132546252, 132555762, 132562186, 132564836), as in step 7 of module M00958. Alternatively: Reaction R02107 (132546252, 132555762, 132562186, 132564836), as in step 7 of module M00958.

[Pyrimidine ribonucleotide biosynthesis, UMP => UDP/UTP,CDP/CTP (module M00052, partly present)]
1. UMP <=> UDP. ATP + UMP <=> ADP + UDP (R00158, EC 2.7.4.14). Catalysed by UMP-CMP kinase: 132552151.
2. UDP <=> UTP. Reaction R00156.
3. UTP <=> CTP. ATP + UTP + Ammonia <=> ADP + Orthophosphate + CTP (R00571, EC 6.3.4.2). Catalysed by CTP synthase: 132545731. Alternatively: ATP + UTP + L-Glutamine + H2O <=> ADP + Orthophosphate + CTP + L-Glutamate (R00573, EC 6.3.4.2). Catalysed by CTP synthase: 132545731.
4. CTP <=> CDP. Reaction R00570.

[Glycosaminoglycan biosynthesis, linkage tetrasaccharide (module M00057, partly present)]
1. [Protein]-L-serine <=> (Xyl)1 (Ser)1. UDP-D-xylose + [Protein]-L-serine <=> UDP + G00154 (R05925, EC 2.4.2.26). Catalysed by protein xylosyltransferase: 132546918.
2. (Xyl)1 (Ser)1 <=> (Gal)1 (Xyl)1 (Ser)1. UDP-D-galactose + G00154 <=> UDP + G00155 (R05926, EC 2.4.1.133). Catalysed by xylosylprotein 4-beta-galactosyltransferase: 132558041.
3. (Gal)1 (Xyl)1 (Ser)1 <=> (Gal)2 (Xyl)1 (Ser)1. Reaction R05927.
4. (Gal)2 (Xyl)1 (Ser)1 <=> (Gal)2 (GlcA)1 (Xyl)1 (Ser)1. UDP-D-glucuronate + G00156 <=> UDP + G00157 (R05928, EC 2.4.1.135). Catalysed by galactosylgalactosylxylosylprotein 3-beta-glucuronosyltransferase 3: 132560905.

[Glycine cleavage system (module M00621, partly present)]
1. Glycine + Lipoylprotein <=> [Protein]-S8-aminomethyldihydrolipoyllysine + CO2 (R03425, EC 1.4.4.2). Catalysed by glycine cleavage system P protein (glycine dehydrogenase): 132552186.
2. [Protein]-S8-aminomethyldihydrolipoyllysine + Tetrahydrofolate <=> Dihydrolipoylprotein + 5,10-Methylenetetrahydrofolate + Ammonia (R04125, EC 2.1.2.10). Catalysed by glycine cleavage system T protein (aminomethyltransferase): 132555122.
3. Dihydrolipoylprotein <=> Lipoylprotein. Reaction R03815.
4. From the substrate of step 2: Glycine + Tetrahydrofolate <=> Ammonia + 5,10-Methylenetetrahydrofolate. Glycine + Tetrahydrofolate + NAD+ <=> 5,10-Methylenetetrahydrofolate + Ammonia + CO2 + NADH + H+ (R01221, EC 1.4.1.27). Catalysed by glycine cleavage system P protein (glycine dehydrogenase): 132552186; glycine cleavage system T protein (aminomethyltransferase): 132555122; glycine cleavage system H protein: 132561129.

[GABA (gamma-Aminobutyrate) shunt (module M00027, partly present)]
1. L-Glutamate <=> 4-Aminobutanoate. L-Glutamate <=> 4-Aminobutanoate + CO2 (R00261, EC 4.1.1.15). Catalysed by glutamate decarboxylase: 132564535.
2. 4-Aminobutanoate <=> Succinate semialdehyde. 4-Aminobutanoate + 2-Oxoglutarate <=> Succinate semialdehyde + L-Glutamate (R01648, EC 2.6.1.19). Catalysed by 4-aminobutyrate aminotransferase / (S)-3-amino-2-methylpropionate transaminase: 132543974.
3. Succinate semialdehyde <=> Succinate. Reaction R00713 or R00714.

[Methionine degradation (module M00035, partly present)]
1. L-Methionine <=> S-Adenosyl-L-methionine. Reaction R00177.
2. S-Adenosyl-L-methionine <=> S-Adenosyl-L-homocysteine. S-Adenosyl-L-methionine + DNA cytosine <=> S-Adenosyl-L-homocysteine + 5-Methylcytosine in DNA (R04858, EC 2.1.1.37). Catalysed by DNA (cytosine-5)-methyltransferase 1: 132557532.
3. S-Adenosyl-L-homocysteine <=> L-Homocysteine. Reaction R00192.
4. L-Serine + L-Homocysteine <=> L-Cystathionine. L-Serine + L-Homocysteine <=> L-Cystathionine + H2O (R01290, EC 4.2.1.22). Catalysed by cystathionine beta-synthase: 132559465.

[Propanoyl-CoA metabolism, propanoyl-CoA => succinyl-CoA (module M00741, partly present)]
1. Propanoyl-CoA <=> (S)-Methylmalonyl-CoA. ATP + Propanoyl-CoA + HCO3- <=> ADP + Orthophosphate + (S)-Methylmalonyl-CoA (R01859, EC 6.4.1.3). Catalysed by propionyl-CoA carboxylase alpha subunit: 132544287; propionyl-CoA carboxylase beta subunit: 132561960.
2. (S)-Methylmalonyl-CoA <=> (R)-Methylmalonyl-CoA. Reaction R02765.
3. (R)-Methylmalonyl-CoA <=> Succinyl-CoA (R00833, EC 5.4.99.2). Catalysed by methylmalonyl-CoA mutase: 132560523.

[Xanthophyll cycle (module M01046, partly present)]
1. Violaxanthin <=> Antheraxanthin. Violaxanthin + Ascorbate <=> Antheraxanthin + Dehydroascorbate + H2O (R07178, EC 1.23.5.1). Catalysed by violaxanthin de-epoxidase: 132561125.
2. Antheraxanthin <=> Zeaxanthin. Antheraxanthin + Ascorbate <=> Zeaxanthin + Dehydroascorbate + H2O (R07179, EC 1.23.5.1). Catalysed by violaxanthin de-epoxidase: 132561125.
3. Zeaxanthin <=> Antheraxanthin. Reaction R06946.
4. Antheraxanthin <=> Violaxanthin. Reaction R06947.

[Further reactions]
  7alpha-Hydroxycholest-4-en-3-one <=> 4-Cholesten-7alpha,12alpha-diol-3-one. 7alpha-Hydroxycholest-4-en-3-one + [Reduced NADPH---hemoprotein reductase] + Oxygen <=> 4-Cholesten-7alpha,12alpha-diol-3-one + [Oxidized NADPH---hemoprotein reductase] + H2O (R04826, EC 1.14.14.139). Catalysed by sterol 12-alpha-hydroxylase: 132559156.
  (25R)-3alpha,7alpha,12alpha-Trihydroxy-5beta-cholestan-26-oyl-CoA <=> (25S)-3alpha,7alpha,12alpha-Trihydroxy-5beta-cholestan-26-oyl-CoA (R08734, EC 5.1.99.4). Catalysed by alpha-methylacyl-CoA racemase: 132550615.
  (24E)-3alpha,7alpha,12alpha-Trihydroxy-5beta-cholest-24-enoyl-CoA <=> (24R,25R)-3alpha,7alpha,12alpha,24-Tetrahydroxy-5beta-cholestanoyl-CoA. (24R,25R)-3alpha,7alpha,12alpha,24-Tetrahydroxy-5beta-cholestanoyl-CoA <=> (24E)-3alpha,7alpha,12alpha-Trihydroxy-5beta-cholest-24-enoyl-CoA + H2O (R04813, EC 4.2.1.107). Catalysed by (3R)-3-hydroxyacyl-CoA dehydrogenase / 3a,7a,12a-trihydroxy-5b-cholest-24-enoyl-CoA hydratase / enoyl-CoA hydratase 2: 132543279.
  (24R,25R)-3alpha,7alpha,12alpha,24-Tetrahydroxy-5beta-cholestanoyl-CoA <=> 3alpha,7alpha,12alpha-Trihydroxy-5beta-24-oxocholestanoyl-CoA. (24R,25R)-3alpha,7alpha,12alpha,24-Tetrahydroxy-5beta-cholestanoyl-CoA + NAD+ <=> 3alpha,7alpha,12alpha-Trihydroxy-5beta-24-oxocholestanoyl-CoA + NADH + H+ (R04812, EC 1.1.1.-). Catalysed by (3R)-3-hydroxyacyl-CoA dehydrogenase / 3a,7a,12a-trihydroxy-5b-cholest-24-enoyl-CoA hydratase / enoyl-CoA hydratase 2: 132543279.
  (25R)-3alpha,7alpha-Dihydroxy-5beta-cholestanoyl-CoA <=> (25S)-3alpha,7alpha-Dihydroxy-5beta-cholestanoyl-CoA (R08739, EC 5.1.99.4). Catalysed by alpha-methylacyl-CoA racemase: 132550615.
  (24E)-3alpha,7alpha-Dihydroxy-5beta-cholest-24-enoyl-CoA <=> (24R,25R)-3alpha,7alpha,24-Trihydroxy-5beta-cholestanoyl-CoA. (24E)-3alpha,7alpha-Dihydroxy-5beta-cholest-24-enoyl-CoA + H2O <=> (24R,25R)-3alpha,7alpha,24-Trihydroxy-5beta-cholestanoyl-CoA (R04809, EC 4.2.1.107). Catalysed by (3R)-3-hydroxyacyl-CoA dehydrogenase / 3a,7a,12a-trihydroxy-5b-cholest-24-enoyl-CoA hydratase / enoyl-CoA hydratase 2: 132543279.
  (24R,25R)-3alpha,7alpha,24-Trihydroxy-5beta-cholestanoyl-CoA <=> 3alpha,7alpha-Dihydroxy-5beta-24-oxocholestanoyl-CoA. (24R,25R)-3alpha,7alpha,24-Trihydroxy-5beta-cholestanoyl-CoA + NAD+ <=> 3alpha,7alpha-Dihydroxy-5beta-24-oxocholestanoyl-CoA + NADH + H+ (R04810, EC 1.1.1.-). Catalysed by (3R)-3-hydroxyacyl-CoA dehydrogenase / 3a,7a,12a-trihydroxy-5b-cholest-24-enoyl-CoA hydratase / enoyl-CoA hydratase 2: 132543279.
  4alpha-Methylfecosterol <=> 24-Methylenelophenol (R07484, EC 5.3.3.5). Catalysed by cholestenol Delta-isomerase: 132560332.
  5-Dehydroavenasterol <=> Isofucosterol (R07487, EC 1.3.1.21). Catalysed by 7-dehydrocholesterol reductase: 132547898.
  Isofucosterol <=> beta-Sitosterol. Isofucosterol + NADPH + H+ <=> beta-Sitosterol + NADP+ (R07488, EC 1.3.1.-). Catalysed by Delta24-sterol reductase: 132553458.
  5-Dehydroepisterol <=> 24-Methylenecholesterol (R07492, EC 1.3.1.21). Catalysed by 7-dehydrocholesterol reductase: 132547898.
  24-Methylenecholesterol <=> Campesterol. 24-Methylenecholesterol + NADPH + H+ <=> Campesterol + NADP+ (R07493, EC 1.3.1.-). Catalysed by Delta24-sterol reductase: 132553458.
  Acetyl-CoA <=> Malonyl-CoA. ATP + Acetyl-CoA + HCO3- <=> ADP + Orthophosphate + Malonyl-CoA (R00742, EC 6.4.1.2). Catalysed by acetyl-CoA carboxylase / biotin carboxylase 1: 132552717.
  (3S)-Citramalyl-CoA <=> Acetyl-CoA + Pyruvate (R00237, EC 4.1.3.25). Catalysed by (S)-citramalyl-CoA lyase: 132552050.
  3-Keto-4-methylzymosterol <=> 4alpha-Methylzymosterol. 3-Keto-4-methylzymosterol + NADPH + H+ <=> 4alpha-Methylzymosterol + NADP+ (R07495, EC 1.1.1.270). Catalysed by 17beta-estradiol 17-dehydrogenase / 3beta-hydroxysteroid 3-dehydrogenase: 132562735.
  Zymosterone <=> Zymosterol. Zymosterone + NADPH + H+ <=> Zymosterol + NADP+ (R12405, EC 1.1.1.270). Catalysed by 17beta-estradiol 17-dehydrogenase / 3beta-hydroxysteroid 3-dehydrogenase: 132562735.
  Zymosterol <=> 5alpha-Cholest-8-en-3beta-ol. Zymosterol + NADPH + H+ <=> 5alpha-Cholest-8-en-3beta-ol + NADP+ (R07498, EC 1.3.1.72). Catalysed by Delta24-sterol reductase: 132553458.
  5alpha-Cholest-8-en-3beta-ol <=> Lathosterol. Lathosterol <=> 5alpha-Cholest-8-en-3beta-ol (R03353, EC 5.3.3.5). Catalysed by cholestenol Delta-isomerase: 132560332.
  7-Dehydrocholesterol <=> Cholesterol. Cholesterol + NAD+ <=> 7-Dehydrocholesterol + NADH + H+ (R01451, EC 1.3.1.21). Catalysed by 7-dehydrocholesterol reductase: 132547898.
  7-Dehydrocholesterol <=> Cholesterol. Cholesterol + NADP+ <=> 7-Dehydrocholesterol + NADPH + H+ (R01456, EC 1.3.1.21). Catalysed by 7-dehydrocholesterol reductase: 132547898.
  3-Oxo-OPC8-CoA <=> OPC6-CoA. OPC6-CoA + Acetyl-CoA <=> CoA + 3-Oxo-OPC8-CoA (R07891, EC 2.3.1.16). Catalysed by acetyl-CoA acyltransferase 1: 132556404.
  3-Oxo-OPC6-CoA <=> OPC4-CoA. OPC4-CoA + Acetyl-CoA <=> CoA + 3-Oxo-OPC6-CoA (R07895, EC 2.3.1.16). Catalysed by acetyl-CoA acyltransferase 1: 132556404.
  3-Oxo-OPC4-CoA <=> (+)-7-Isojasmonic acid CoA. (+)-7-Isojasmonic acid CoA + Acetyl-CoA <=> CoA + 3-Oxo-OPC4-CoA (R07899, EC 2.3.1.16). Catalysed by acetyl-CoA acyltransferase 1: 132556404.
  Caffeoyl-CoA <=> Feruloyl-CoA. S-Adenosyl-L-methionine + Caffeoyl-CoA <=> S-Adenosyl-L-homocysteine + Feruloyl-CoA (R01942, EC 2.1.1.104). Catalysed by caffeoyl-CoA O-methyltransferase: 132552654, 132552655, 132558973, 132559249, 132564777.
  Pyruvate <=> Phosphoenolpyruvate. ATP + Pyruvate + Orthophosphate <=> AMP + Phosphoenolpyruvate + Diphosphate (R00206, EC 2.7.9.1). Catalysed by pyruvate, orthophosphate dikinase: 132564432.
  Pyruvate <=> Oxaloacetate. ATP + Pyruvate + HCO3- <=> ADP + Orthophosphate + Oxaloacetate (R00344, EC 6.4.1.1). Catalysed by pyruvate carboxylase: 132558796.
  Citrate <=> Acetyl-CoA. ATP + Citrate + CoA <=> ADP + Orthophosphate + Acetyl-CoA + Oxaloacetate (R00352, EC 2.3.3.8). Catalysed by ATP citrate (pro-S)-lyase: 132560512.
  2-Oxoglutarate <=> L-Glutamate. L-Glutamate + NADP+ + H2O <=> 2-Oxoglutarate + Ammonia + NADPH + H+ (R00248, EC 1.4.1.3). Catalysed by glutamate dehydrogenase (NAD(P)+): 132543860.
  S-Adenosyl-L-methionine <=> S-Adenosylmethioninamine. S-Adenosyl-L-methionine + H+ <=> S-Adenosylmethioninamine + CO2 (R00178, EC 4.1.1.50). Catalysed by S-adenosylmethionine decarboxylase: 132560499.
  5-Methylthio-D-ribose <=> S-Methyl-5-thio-D-ribose 1-phosphate. ATP + 5-Methylthio-D-ribose <=> ADP + S-Methyl-5-thio-D-ribose 1-phosphate (R04143, EC 2.7.1.100). Catalysed by 5-methylthioribose kinase: 132556306.
  5'-Methylthioadenosine <=> S-Methyl-5-thio-D-ribose 1-phosphate. 5'-Methylthioadenosine + Orthophosphate <=> Adenine + S-Methyl-5-thio-D-ribose 1-phosphate (R01402, EC 2.4.2.28). Catalysed by 5'-methylthioadenosine phosphorylase: 132560630.
  S-Methyl-5-thio-D-ribose 1-phosphate <=> S-Methyl-5-thio-D-ribulose 1-phosphate (R04420, EC 5.3.1.23). Catalysed by methylthioribose-1-phosphate isomerase: 132561008.
  2,3-Diketo-5-methylthiopentyl-1-phosphate <=> 1,2-Dihydroxy-5-(methylthio)pent-1-en-3-one. 2,3-Diketo-5-methylthiopentyl-1-phosphate + H2O <=> 1,2-Dihydroxy-5-(methylthio)pent-1-en-3-one + Orthophosphate (R07395, EC 3.1.3.77). Catalysed by enolase-phosphatase E1: 132548547.
  Uroporphyrinogen III <=> Precorrin 2. 2 S-Adenosyl-L-methionine + Uroporphyrinogen III <=> 2 S-Adenosyl-L-homocysteine + Precorrin 2 (R03194, EC 2.1.1.107). Catalysed by uroporphyrin-III C-methyltransferase: 132564154.
  15-cis-Phytoene <=> all-trans-Phytofluene. 15-cis-Phytoene + Acceptor <=> all-trans-Phytofluene + Reduced acceptor (R09692, EC 1.3.99.30). Catalysed by phytoene desaturase (3,4-didehydrolycopene-forming): 132564252.
  all-trans-Phytofluene <=> all-trans-zeta-Carotene. all-trans-Phytofluene + Acceptor <=> all-trans-zeta-Carotene + Reduced acceptor (R04787, EC 1.3.99.30). Catalysed by phytoene desaturase (3,4-didehydrolycopene-forming): 132564252.
  all-trans-zeta-Carotene <=> all-trans-Neurosporene. all-trans-zeta-Carotene + Reduced acceptor + Oxygen <=> all-trans-Neurosporene + 2 H2O + Acceptor (R04798, EC 1.3.99.30). Catalysed by phytoene desaturase (3,4-didehydrolycopene-forming): 132564252.
  all-trans-Neurosporene <=> Lycopene. all-trans-Neurosporene + Reduced acceptor + Oxygen <=> Lycopene + Acceptor + 2 H2O (R04800, EC 1.3.99.30). Catalysed by phytoene desaturase (3,4-didehydrolycopene-forming): 132564252.
  Isopentenyl phosphate <=> Isopentenyl diphosphate. ATP + Isopentenyl phosphate <=> ADP + Isopentenyl diphosphate (R10093, EC 2.7.4.26). Catalysed by isopentenyl phosphate kinase: 132562827.
  (S)-2-Acetolactate <=> 3-Hydroxy-3-methyl-2-oxobutanoic acid (R05071, EC 1.1.1.86). Catalysed by ketol-acid reductoisomerase: 132564253.
  3-Hydroxy-3-methyl-2-oxobutanoic acid => (R)-2,3-Dihydroxy-3-methylbutanoate. (R)-2,3-Dihydroxy-3-methylbutanoate + NADP+ <=> 3-Hydroxy-3-methyl-2-oxobutanoic acid + NADPH + H+ (R04440, EC 1.1.1.86). Catalysed by ketol-acid reductoisomerase: 132564253.
  (S)-2-Acetolactate => (R)-2,3-Dihydroxy-3-methylbutanoate. (R)-2,3-Dihydroxy-3-methylbutanoate + NADP+ <=> (S)-2-Acetolactate + NADPH + H+ (R04439, EC 1.1.1.86). Catalysed by ketol-acid reductoisomerase: 132564253.
  (S)-2-Aceto-2-hydroxybutanoate <=> (R)-3-Hydroxy-3-methyl-2-oxopentanoate (R05069, EC 1.1.1.86). Catalysed by ketol-acid reductoisomerase: 132564253.
  (R)-3-Hydroxy-3-methyl-2-oxopentanoate => (R)-2,3-Dihydroxy-3-methylpentanoate. (R)-2,3-Dihydroxy-3-methylpentanoate + NADP+ <=> (R)-3-Hydroxy-3-methyl-2-oxopentanoate + NADPH + H+ (R05068, EC 1.1.1.86). Catalysed by ketol-acid reductoisomerase: 132564253.
  L-Histidinol phosphate <=> L-Histidinol. L-Histidinol phosphate + H2O <=> L-Histidinol + Orthophosphate (R03013, EC 3.1.3.15). Catalysed by inositol-phosphate phosphatase / L-galactose 1-phosphate phosphatase / histidinol-phosphatase: 132564867.
  L-Histidinol <=> L-Histidinal. L-Histidinol + NAD+ <=> L-Histidinal + NADH + H+ (R03012, EC 1.1.1.23). Catalysed by histidinol dehydrogenase: 132564259.
  L-Histidinal <=> L-Histidine. L-Histidinal + H2O + NAD+ <=> L-Histidine + NADH + H+ (R01163, EC 1.1.1.23). Catalysed by histidinol dehydrogenase: 132564259.
  L-Serine <=> Hydroxypyruvate. L-Serine + Glyoxylate <=> Hydroxypyruvate + Glycine (R00588, EC 2.6.1.45). Catalysed by alanine-glyoxylate transaminase / serine-glyoxylate transaminase / serine-pyruvate transaminase: 132553549.
  D-Glycerate <=> 2-Phospho-D-glycerate. D-Glycerate + ATP <=> 2-Phospho-D-glycerate + ADP (R08572, EC 2.7.1.165). Catalysed by glycerate 2-kinase: 132552593.
  L-Glutamate <=> L-Glutamyl-tRNA(Glu). tRNA(Glu) + L-Glutamate + ATP <=> L-Glutamyl-tRNA(Glu) + Diphosphate + AMP (R05578, EC 6.1.1.17). Catalysed by bifunctional glutamyl/prolyl-tRNA synthetase: 132543513.
  2-Phosphoglycolate <=> Glycolate. 2-Phosphoglycolate + H2O <=> Glycolate + Orthophosphate (R01334, EC 3.1.3.18). Catalysed by phosphoglycolate phosphatase: 132543767.
  Glyoxylate + L-Glutamate <=> 2-Oxoglutarate + Glycine. Glycine + 2-Oxoglutarate <=> Glyoxylate + L-Glutamate (R00372, EC 2.6.1.44). Catalysed by alanine-glyoxylate transaminase / (R)-3-amino-2-methylpropionate-pyruvate transaminase: 132560635; alanine-glyoxylate transaminase / serine-glyoxylate transaminase / serine-pyruvate transaminase: 132553549.
  Glyoxylate <=> Glycine. L-Alanine + Glyoxylate <=> Pyruvate + Glycine (R00369, EC 2.6.1.44). Catalysed by alanine-glyoxylate transaminase / (R)-3-amino-2-methylpropionate-pyruvate transaminase: 132560635; alanine-glyoxylate transaminase / serine-glyoxylate transaminase / serine-pyruvate transaminase: 132553549.
  3-Ketoglutaryl-[acp] methyl ester <=> 3-Hydroxyglutaryl-[acp] methyl ester. 3-Ketoglutaryl-[acp] methyl ester + NADPH + H+ <=> 3-Hydroxyglutaryl-[acp] methyl ester + NADP+ (R10116, EC 1.1.1.100). Catalysed by 3-oxoacyl-[acyl-carrier protein] reductase: 132563216.
  3-Ketopimeloyl-[acp] methyl ester <=> 3-Hydroxypimeloyl-[acp] methyl ester. 3-Ketopimeloyl-[acp] methyl ester + NADPH + H+ <=> 3-Hydroxypimeloyl-[acp] methyl ester + NADP+ (R10120, EC 1.1.1.100). Catalysed by 3-oxoacyl-[acyl-carrier protein] reductase: 132563216.
  Dodecanoyl-[acyl-carrier protein] <=> Dodecanoic acid. Dodecanoyl-[acyl-carrier protein] + H2O <=> Acyl-carrier protein + Dodecanoic acid (R04014, EC 3.1.2.21). Catalysed by medium-chain acyl-[acyl-carrier-protein] hydrolase: 132553154.
  Uridine <=> alpha-D-Ribose 1-phosphate. Uridine + Orthophosphate <=> Uracil + alpha-D-Ribose 1-phosphate (R01876, EC 2.4.2.3). Catalysed by uridine phosphorylase: 132546036.
  2,5-Diamino-6-(5-phospho-D-ribosylamino)pyrimidin-4(3H)-one <=> 5-Amino-6-(5'-phosphoribosylamino)uracil. 2,5-Diamino-6-(5-phospho-D-ribosylamino)pyrimidin-4(3H)-one + H2O <=> 5-Amino-6-(5'-phosphoribosylamino)uracil + Ammonia (R03459, EC 3.5.4.26). Catalysed by diaminohydroxyphosphoribosylaminopyrimidine deaminase / 5-amino-6-(5-phosphoribosylamino)uracil reductase: 132564782.
  5-Amino-6-(5'-phosphoribosylamino)uracil <=> 5-Amino-6-(5'-phospho-D-ribitylamino)uracil. 5-Amino-6-(5'-phospho-D-ribitylamino)uracil + NADP+ <=> 5-Amino-6-(5'-phosphoribosylamino)uracil + NADPH + H+ (R03458, EC 1.1.1.193). Catalysed by diaminohydroxyphosphoribosylaminopyrimidine deaminase / 5-amino-6-(5-phosphoribosylamino)uracil reductase: 132564782.
  Riboflavin <=> FMN. ATP + Riboflavin <=> ADP + FMN (R00549, EC 2.7.1.26). Catalysed by riboflavin kinase: 132552637.
  FMN <=> FAD. ATP + FMN <=> Diphosphate + FAD (R00161, EC 2.7.7.2). Catalysed by FAD synthetase: 132554182.
  meso-2,6-Diaminoheptanedioate <=> L-Lysine. meso-2,6-Diaminoheptanedioate <=> L-Lysine + CO2 (R00451, EC 4.1.1.20). Catalysed by diaminopimelate decarboxylase: 132564402.
  L-Homoserine <=> O-Succinyl-L-homoserine. Succinyl-CoA + L-Homoserine <=> CoA + O-Succinyl-L-homoserine (R01777, EC 2.3.1.46). Catalysed by homoserine O-acetyltransferase/O-succinyltransferase: 132562461.
  L-Cystathionine <=> L-Homocysteine. L-Cystathionine + H2O <=> L-Homocysteine + Ammonia + Pyruvate (R01286, EC 4.4.1.13). Catalysed by kynurenine---oxoglutarate transaminase / cysteine-S-conjugate beta-lyase / glutamine---phenylpyruvate transaminase: 132546130, 132546452.
  L-Homocysteine <=> L-Methionine. 5-Methyltetrahydrofolate + L-Homocysteine <=> Tetrahydrofolate + L-Methionine (R00946, EC 2.1.1.13). Catalysed by 5-methyltetrahydrofolate--homocysteine methyltransferase: 132562936.
  L-Homocysteine <=> L-Methionine. 5-Methyltetrahydropteroyltri-L-glutamate + L-Homocysteine <=> Tetrahydropteroyltri-L-glutamate + L-Methionine (R04405, EC 2.1.1.14). Catalysed by 5-methyltetrahydropteroyltriglutamate--homocysteine methyltransferase: 132564812.
  Cob(II)yrinate a,c diamide <=> Adenosyl cobyrinate a,c diamide. 2 ATP + 2 Cob(II)yrinate a,c diamide + [Reduced NADPH---hemoprotein reductase] <=> 2 Triphosphate + 2 Adenosyl cobyrinate a,c diamide + [Oxidized NADPH---hemoprotein reductase] (R12184, EC 2.5.1.17). Catalysed by cob(I)alamin adenosyltransferase: 132548854.
  Heparan sulfate <=> (GlcA)2 (GlcN)1 (GlcNAc)1 (LIdoA)1 (S)4. Heparan sulfate + H2O <=> Heparan sulfate + G13034 (R07811, EC 3.2.1.166). Catalysed by heparanase: 132561825.
  (GlcA)2 (GlcN)1 (GlcNAc)1 (S)3 <=> (GlcA)2 (GlcN)1 (GlcNAc)1 (S)2. G13036 + H2O <=> G13037 + Sulfate (R07814, EC 3.10.1.1). Catalysed by N-sulfoglucosamine sulfohydrolase: 132551335.
  (GlcA)2 (GlcNAc)1 (S)1 <=> (GlcA)1 (GlcNAc)1 (S)1. G13040 + H2O <=> G09660 + D-Glucuronate (R07818, EC 3.2.1.31). Catalysed by beta-glucuronidase: 132563849.
  (GlcA)1 (GlcNAc)1 (S)1 <=> (GlcA)1 (GlcNAc)1. G09660 + H2O <=> G02632 + Sulfate (R07819, EC 3.1.6.14). Catalysed by N-acetylglucosamine-6-sulfatase: 132552301.
  5-Carboxy-2-pentenoyl-CoA <=> (3S)-3-Hydroxyadipyl-CoA. 5-Carboxy-2-pentenoyl-CoA + H2O <=> (3S)-3-Hydroxyadipyl-CoA (R06942, EC 4.2.1.17). Catalysed by enoyl-CoA hydratase: 132548728; enoyl-CoA hydratase / 3-hydroxyacyl-CoA dehydrogenase / 3,2-trans-enoyl-CoA isomerase: 132553631; enoyl-CoA hydratase / long-chain 3-hydroxyacyl-CoA dehydrogenase: 132543233.
  (3S)-3-Hydroxyadipyl-CoA <=> 3-Oxoadipyl-CoA. (3S)-3-Hydroxyadipyl-CoA + NAD+ <=> 3-Oxoadipyl-CoA + NADH + H+ (R06941, EC 1.1.1.35). Catalysed by 3-hydroxyacyl-CoA dehydrogenase: 132559822; enoyl-CoA hydratase / 3-hydroxyacyl-CoA dehydrogenase / 3,2-trans-enoyl-CoA isomerase: 132553631.
  Coproporphyrin III <=> Fe-coproporphyrin III. Fe-coproporphyrin III + 2 H+ <=> Coproporphyrin III + Fe2+ (R11329, EC 4.99.1.9). Catalysed by protoporphyrin/coproporphyrin ferrochelatase: 132546333.
  Quinolinate <=> Nicotinate D-ribonucleotide. Nicotinate D-ribonucleotide + Diphosphate + CO2 <=> Quinolinate + 5-Phospho-alpha-D-ribose 1-diphosphate (R03348, EC 2.4.2.19). Catalysed by nicotinate-nucleotide pyrophosphorylase (carboxylating): 132548042.
  Nicotinate D-ribonucleotide <=> Deamino-NAD+. ATP + Nicotinate D-ribonucleotide <=> Diphosphate + Deamino-NAD+ (R03005, EC 2.7.7.1, 2.7.7.18). Catalysed by nicotinamide mononucleotide adenylyltransferase: 132556507.
  (22S)-22-Hydroxycampest-4-en-3-one <=> 22alpha-Hydroxy-5alpha-campestan-3-one. (22S)-22-Hydroxycampest-4-en-3-one + NADPH + H+ <=> 22alpha-Hydroxy-5alpha-campestan-3-one + NADP+ (R07447, EC 1.3.1.22). Catalysed by steroid 5-alpha-reductase: 132557036.
  beta-L-Galactose 1-phosphate <=> L-Galactose. beta-L-Galactose 1-phosphate + H2O <=> L-Galactose + Orthophosphate (R07674, EC 3.1.3.93). Catalysed by inositol-phosphate phosphatase / L-galactose 1-phosphate phosphatase / histidinol-phosphatase: 132564867.
  D-Glyceraldehyde 3-phosphate + Pyruvate <=> 1-Deoxy-D-xylulose 5-phosphate. Pyruvate + D-Glyceraldehyde 3-phosphate <=> 1-Deoxy-D-xylulose 5-phosphate + CO2 (R05636, EC 2.2.1.7). Catalysed by 1-deoxy-D-xylulose-5-phosphate synthase: 132565257.
  Oxaloacetate <=> L-Aspartate. L-Aspartate + 2-Oxoglutarate <=> Oxaloacetate + L-Glutamate (R00355, EC 2.6.1.1). Catalysed by aspartate aminotransferase, mitochondrial: 132552945.
  Indoleglycerol phosphate <=> Indole. Indoleglycerol phosphate <=> Indole + D-Glyceraldehyde 3-phosphate (R02340, EC 4.2.1.20). Catalysed by tryptophan synthase alpha chain: 132551021; tryptophan synthase beta chain: 132564431.
  7,8-Dihydroneopterin 3'-triphosphate <=> 6-Carboxy-5,6,7,8-tetrahydropterin. 7,8-Dihydroneopterin 3'-triphosphate + H2O <=> 6-Carboxy-5,6,7,8-tetrahydropterin + Acetaldehyde + Triphosphate (R09959, EC 4.1.2.50). Catalysed by 6-pyruvoyltetrahydropterin/6-carboxytetrahydropterin synthase: 132544146.
  5-O-(1-Carboxyvinyl)-3-phosphoshikimate <=> Chorismate. 5-O-(1-Carboxyvinyl)-3-phosphoshikimate <=> Chorismate + Orthophosphate (R01714, EC 4.2.3.5). Catalysed by chorismate synthase: 132564133.
  Pyridoxine phosphate <=> Pyridoxal phosphate. Pyridoxine phosphate + Oxygen <=> Hydrogen peroxide + Pyridoxal phosphate (R00278, EC 1.4.3.5). Catalysed by pyridoxamine 5'-phosphate oxidase: 132565571.
  3-Phosphonopyruvate <=> Phosphonoacetaldehyde. 3-Phosphonopyruvate <=> Phosphonoacetaldehyde + CO2 (R04053, EC 4.1.1.82). Catalysed by phosphonopyruvate decarboxylase: 132552292.
  Thiamin monophosphate <=> Thiamine. Thiamin monophosphate + H2O <=> Thiamine + Orthophosphate (R02135, EC 3.1.3.1). Catalysed by alkaline phosphatase: 132546764, 132551297.
  Thiamine <=> Thiamin diphosphate. ATP + Thiamine <=> AMP + Thiamin diphosphate (R00619, EC 2.7.6.2). Catalysed by thiamine pyrophosphokinase: 132555957.
  17alpha-Hydroxypregnenolone <=> 17alpha-Hydroxyprogesterone. 17alpha-Hydroxypregnenolone + NAD+ <=> 17alpha-Hydroxyprogesterone + NADH + H+ (R03327, EC 1.1.1.145, 5.3.3.1). Catalysed by 3beta-hydroxy-Delta5-steroid dehydrogenase / steroid Delta-isomerase: 132550915.
  17alpha-Hydroxyprogesterone <=> 5alpha-Pregnan-17alpha-ol-3,20-dione. 5alpha-Pregnan-17alpha-ol-3,20-dione + NADP+ <=> 17alpha-Hydroxyprogesterone + NADPH + H+ (R13215, EC 1.3.1.22). Catalysed by 3-oxo-5-alpha-steroid 4-dehydrogenase 1: 132563641.
  Androsterone <=> Androstan-3alpha,17beta-diol. Androstan-3alpha,17beta-diol + NAD+ <=> Androsterone + NADH + H+ (R13039, EC 1.1.1.-). Catalysed by hydroxysteroid 17beta dehydrogenase 11: 132549998.
  2-trans,6-trans-Farnesal <=> Farnesoic acid. 2-trans,6-trans-Farnesal + NAD+ + H2O <=> Farnesoic acid + NADH + H+ (R08146, EC 1.2.1.3). Catalysed by aldehyde dehydrogenase (NAD+): 132545794.
  Pregnenolone <=> Progesterone. Pregnenolone + NAD+ <=> Progesterone + NADH + H+ (R02216, EC 1.1.1.145, 5.3.3.1). Catalysed by 3beta-hydroxy-Delta5-steroid dehydrogenase / steroid Delta-isomerase: 132550915.
  Tn antigen <=> Thomsen-Friedenreich antigen. UDP-D-galactose + Tn antigen <=> UDP + Thomsen-Friedenreich antigen (R05908, EC 2.4.1.122). Catalysed by glycoprotein-N-acetylgalactosamine 3-beta-galactosyltransferase: 132545124, 132549383, 132562740, 132563768, 132565430, 132565517.
  L-Threonine <=> 2-Oxobutanoate. L-Threonine <=> 2-Oxobutanoate + Ammonia (R00996, EC 4.3.1.19). Catalysed by threonine dehydratase: 132556831; L-serine/L-threonine ammonia-lyase: 132549547.
  N-Acetylneuraminate <=> CMP-N-acetylneuraminate. CTP + N-Acetylneuraminate <=> Diphosphate + CMP-N-acetylneuraminate (R01117, EC 2.7.7.43). Catalysed by N-acylneuraminate/3-deoxy-D-glycero-D-galacto-nononate cytidylyltransferase: 132560570.
  Indoleglycerol phosphate <=> L-Tryptophan. L-Serine + Indoleglycerol phosphate <=> L-Tryptophan + D-Glyceraldehyde 3-phosphate + H2O (R02722, EC 4.2.1.20). Catalysed by tryptophan synthase: 132564896; tryptophan synthase alpha chain: 132551021; tryptophan synthase beta chain: 132564431.
  (2R)-3-Sulfolactate <=> 3-Sulfopyruvate. (2R)-3-Sulfolactate + NAD+ <=> 3-Sulfopyruvate + NADH + H+ (R07136, EC 1.1.1.37). Catalysed by malate dehydrogenase: 132549061; malate dehydrogenase: 132554646.
  L-Aspartate <=> beta-Alanine. L-Aspartate <=> beta-Alanine + CO2 (R00489, EC 4.1.1.15). Catalysed by glutamate decarboxylase: 132564535.
  O-Phospho-L-homoserine <=> L-Threonine. O-Phospho-L-homoserine + H2O <=> L-Threonine + Orthophosphate (R01466, EC 4.2.3.1). Catalysed by threonine synthase: 132564408.
  (GalNAc)2 (GlcA)1 (S)2 <=> (GalNAc)2 (GlcA)1 (S)1. G12336 + H2O <=> G13043 + Sulfate (R07823, EC 3.1.6.12). Catalysed by arylsulfatase B: 132546398.
  Acetyl-CoA + Malonyl-[acyl-carrier protein] <=> Acetoacetyl-[acp]. Acetyl-CoA + Malonyl-[acyl-carrier protein] <=> Acetoacetyl-[acp] + CoA + CO2 (R10707, EC 2.3.1.180). Catalysed by 3-oxoacyl-[acyl-carrier-protein] synthase III: 132560576, 132564670.
  Acetoacetate <=> (R)-3-Hydroxybutanoate. (R)-3-Hydroxybutanoate + NAD+ <=> Acetoacetate + NADH + H+ (R01361, EC 1.1.1.30). Catalysed by 3-hydroxybutyrate dehydrogenase: 132559037.
  L-Serine <=> Pyruvate. L-Serine <=> Pyruvate + Ammonia (R00220, EC 4.3.1.17, 4.3.1.19). Catalysed by threonine dehydratase: 132556831; L-serine/L-threonine ammonia-lyase: 132549547.
  Spermine <=> 3-Aminopropanal. Spermine + Oxygen + H2O <=> Spermidine + 3-Aminopropanal + Hydrogen peroxide (R09076, EC 1.5.3.16, 1.5.3.17). Catalysed by spermine oxidase: 132558190; polyamine oxidase: 132548334.
  3-Aminopropanal <=> beta-Alanine. 3-Aminopropanal + NAD+ + H2O <=> beta-Alanine + NADH + H+ (R00904, EC 1.2.1.3). Catalysed by aldehyde dehydrogenase (NAD+): 132545794; aldehyde dehydrogenase family 7 member A1: 132557920.
  CDP-4-dehydro-6-deoxy-D-glucose <=> CDP-4-dehydro-3,6-dideoxy-D-glucose. CDP-4-dehydro-3,6-dideoxy-D-glucose + NAD+ + H2O <=> CDP-4-dehydro-6-deoxy-D-glucose + NADH + H+ (R03391, EC 1.17.1.1). Catalysed by CDP-4-dehydro-6-deoxyglucose reductase, E1: 132563923.
  CDP-4-dehydro-6-deoxy-D-glucose <=> CDP-4-dehydro-3,6-dideoxy-D-glucose. CDP-4-dehydro-3,6-dideoxy-D-glucose + NADP+ + H2O <=> CDP-4-dehydro-6-deoxy-D-glucose + NADPH + H+ (R03392, EC 1.17.1.1). Catalysed by CDP-4-dehydro-6-deoxyglucose reductase, E1: 132563923.
  L-Glutamate + L-Cysteine <=> gamma-L-Glutamyl-L-cysteine. ATP + L-Glutamate + L-Cysteine <=> ADP + Orthophosphate + gamma-L-Glutamyl-L-cysteine (R00894, EC 6.3.2.2). Catalysed by glutamate---cysteine ligase catalytic subunit: 132563585; glutamate---cysteine ligase regulatory subunit: 132546050.
  N-Acetyl-alpha-D-galactosamine 1-phosphate <=> UDP-N-acetyl-D-galactosamine. UTP + N-Acetyl-alpha-D-galactosamine 1-phosphate <=> Diphosphate + UDP-N-acetyl-D-galactosamine (R10183, EC 2.7.7.83). Catalysed by UDP-N-acetylglucosamine/UDP-N-acetylgalactosamine diphosphorylase: 132554196.
  GMP <=> GDP. ATP + GMP <=> ADP + GDP (R00332, EC 2.7.4.8). Catalysed by guanylate kinase: 132559441.
  Glycerone <=> Glycerone phosphate. ATP + Glycerone <=> ADP + Glycerone phosphate (R01011, EC 2.7.1.29). Catalysed by triose/dihydroxyacetone kinase / FAD-AMP lyase (cyclizing): 132550527.
  N4-Acetylaminobutanal <=> 4-Acetamidobutanoate. N4-Acetylaminobutanal + NAD+ + H2O <=> 4-Acetamidobutanoate + NADH + H+ (R05050, EC 1.2.1.3). Catalysed by aldehyde dehydrogenase (NAD+): 132545794; aldehyde dehydrogenase family 7 member A1: 132557920.
  L-Tryptophan <=> 5-Hydroxy-L-tryptophan. Tetrahydrobiopterin + L-Tryptophan + Oxygen <=> 5-Hydroxy-L-tryptophan + Dihydrobiopterin + H2O (R01814, EC 1.14.16.4). Catalysed by tryptophan 5-monooxygenase: 132545787.
  Sulfate <=> Adenylyl sulfate. ATP + Sulfate <=> Diphosphate + Adenylyl sulfate (R00529, EC 2.7.7.4). Catalysed by sulfate adenylyltransferase: 132564537.
